One subsystem of AGORA2 Staphylococcus aureus A5948, a genome-scale metabolic model of Staphylococcus aureus A5948, version 2.01: 9 reactions and 14 genes.

1. Acetyl Coenzyme A C-Acetyltransferase, EC 2.3.1.9
   2 Acetyl-CoA <-> Acetoacetyl-CoA + CoA  (cytosol)
   Genes: (SAGG_RS18815 or SAGG_RS12025 or SAGG_RS08665) or (SAGG_RS08665 or SAGG_RS18815)
   Rhea 21039; KEGG R00238; MetaNetX MNXR95194

2. anthranilate synthase, EC 4.1.3.27
   chorismate + L-glutamine -> anthranilate + L-glutamate + H+ + Pyruvate  (cytosol)
   Genes: 553567.3.1259_1.peg or 553567.3.1260_2.peg
   MetaNetX MNXR32743

3. anthranilate phosphoribosyltransferase, EC 2.4.2.18
   anthranilate + 5-Phospho-alpha-D-ribose 1-diphosphate -> Diphosphate + N-(5-Phospho-D-ribosyl)anthranilate  (cytosol)
   Genes: 553567.3.1261_5.peg
   MetaNetX MNXR68365

4. phosphoribosylanthranilate isomerase, EC 5.3.1.24
   N-(5-Phospho-D-ribosyl)anthranilate <-> 1-(2-Carboxyphenylamino)-1-deoxy-D-ribulose 5-phosphate  (cytosol)
   Genes: 553567.3.1263_6.peg
   MetaNetX MNXR4422

5. indole-3-glycerol-phosphate synthase, EC 4.1.1.48
   1-(2-Carboxyphenylamino)-1-deoxy-D-ribulose 5-phosphate + H+ -> C-(3-Indolyl)-glycerol 3-phosphate + CO2 + H2O  (cytosol)
   Genes: 553567.3.1262_9.peg
   MetaNetX MNXR3091

6. tryptophan synthase (indoleglycerol phosphate), EC 4.2.1.20
   C-(3-Indolyl)-glycerol 3-phosphate + L-serine -> Glyceraldehyde 3-phosphate + H2O + L-tryptophan  (cytosol)
   Genes: 553567.3.1264_11.peg or 553567.3.1265_10.peg
   MetaNetX MNXR7565

7. (1S,2R)-1-C-(indol-3-yl)glycerol 3-phosphate, EC 4.2.1.20
   C-(3-Indolyl)-glycerol 3-phosphate <-> Glyceraldehyde 3-phosphate + Indole  (cytosol)
   Genes: SAGG_RS12550 and SAGG_RS12545
   MetaNetX MNXR9546

8. tryptophan synthase (indole), EC 4.2.1.122, 4.2.1.20
   Indole + L-serine -> H2O + L-tryptophan  (cytosol)
   Genes: SAGG_RS12545 and SAGG_RS12550

9. anthranilate synthase 2, EC 4.1.3.27
   chorismate + Ammonium -> anthranilate + H2O + H+ + Pyruvate  (cytosol)
   Genes: SAGG_RS12525 and SAGG_RS12520
   MetaNetX MNXR81688

Subsystem: Tryptophan metabolism